ecYeastGEM_batch (CellFactory-ecYeastGEM) (daiki-ida/FastKnock): Transport (part 1 of 35)
Organism: Saccharomyces cerevisiae S288C
4745 reactions and 582 genes.
The model file names no subsystems; reactions are grouped by the subsystem or pathway that their identifiers have in BiGG, VMH, KEGG or MetaCyc, so a group may be only a fragment of its pathway.

reaction | equation | compartment | EC | gene rule | PMID
taurcholate via ABC system | ATP [cytoplasm] + H2O [cytoplasm] + taurocholic acid [cytoplasm] => ADP [cytoplasm] + H+ [cytoplasm] + phosphate [cytoplasm] + taurocholic acid [vacuole] | several | - | YBT1 [YLL048C] | -
2-methylbutyl transport | 2-methylbutyl acetate [cytoplasm] => 2-methylbutyl acetate [extracellular] | several | - | - | -
4-aminobutyrate transport | gamma-aminobutyrate [extracellular] + H+ [extracellular] => gamma-aminobutyrate [cytoplasm] + H+ [cytoplasm] | several | - | UGA4 [YDL210W] or PUT4 [YOR348C] | -
4-aminobutyrate transport | gamma-aminobutyrate [cytoplasm] => gamma-aminobutyrate [mitochondrion] | several | - | - | -
4-aminobutyrate transport (reversible) | gamma-aminobutyrate [mitochondrion] => gamma-aminobutyrate [cytoplasm] | several | - | - | -
5-aminolevulinate transport | 5-aminolevulinate [extracellular] + H+ [extracellular] => 5-aminolevulinate [cytoplasm] + H+ [cytoplasm] | several | - | UGA4 [YDL210W] | -
5-aminolevulinate transport | 5-aminolevulinate [cytoplasm] => 5-aminolevulinate [mitochondrion] | several | - | - | -
5-aminolevulinate transport (reversible) | 5-aminolevulinate [mitochondrion] => 5-aminolevulinate [cytoplasm] | several | - | - | -
acetic ester transport | ethyl acetate [cytoplasm] => ethyl acetate [extracellular] | several | - | - | -
adenine transport | adenine [extracellular] + H+ [extracellular] => adenine [cytoplasm] + H+ [cytoplasm] | several | - | FCY2 [YER056C] or FCY21 [YER060W] or FCY22 [YER060W-A] or TPN1 [YGL186C] | -
adenine transport | adenine [cytoplasm] => adenine [mitochondrion] | several | - | - | -
adenine transport (reversible) | adenine [mitochondrion] => adenine [cytoplasm] | several | - | - | -
adenosine transport | adenosine [extracellular] + H+ [extracellular] => adenosine [cytoplasm] + H+ [cytoplasm] | several | - | FUN26 [YAL022C] | -
ADP/ATP transporter | ADP [cytoplasm] + ATP [mitochondrion] => ADP [mitochondrion] + ATP [cytoplasm] | several | - | PET9 [YBL030C] or AAC3 [YBR085W] or AAC1 [YMR056C] | -
ADP/ATP transporter | ADP [peroxisome] + ATP [cytoplasm] + H+ [peroxisome] => ADP [cytoplasm] + ATP [peroxisome] + H+ [cytoplasm] | several | - | ANT1 [YPR128C] | -
allantoate uniport | allantoate [extracellular] => allantoate [cytoplasm] | several | - | DAL5 [YJR152W] | -
allantoin uniport | allantoin [extracellular] => allantoin [cytoplasm] | several | - | DAL4 [YIR028W] | -
ammonia transport | ammonium [extracellular] => ammonium [cytoplasm] | several | - | ATO3 [YDR384C] or MEP1 [YGR121C] or MEP2 [YNL142W] or MEP3 [YPR138C] | -
AMP/ATP transporter | AMP [peroxisome] + ATP [cytoplasm] + H+ [peroxisome] => AMP [cytoplasm] + ATP [peroxisome] + H+ [cytoplasm] | several | - | ANT1 [YPR128C] | -
biotin uptake | biotin [extracellular] + H+ [extracellular] => biotin [cytoplasm] + H+ [cytoplasm] | several | - | VHT1 [YGR065C] | -
coenzyme A transport | coenzyme A [cytoplasm] => coenzyme A [mitochondrion] | several | - | LEU5 [YHR002W] | -
cytidine transport | cytidine [extracellular] + H+ [extracellular] => cytidine [cytoplasm] + H+ [cytoplasm] | several | - | FUN26 [YAL022C] | -
cytosine transport | cytosine [extracellular] + H+ [extracellular] => cytosine [cytoplasm] + H+ [cytoplasm] | several | - | FCY2 [YER056C] or FCY21 [YER060W] or FCY22 [YER060W-A] or TPN1 [YGL186C] | -
D-galactose transport | D-galactose [extracellular] + H+ [extracellular] => D-galactose [cytoplasm] + H+ [cytoplasm] | several | - | STL1 [YDR536W] or HXT10 [YFL011W] or HXT9 [YJL219W] or GAL2 [YLR081W] or HXT14 [YNL318C] or HXT11 [YOL156W] | -
Probable metabolite transport protein YBR241C | D-galactose [cytoplasm] => D-galactose [vacuole] | several | - | VVS1 [YBR241C] or VPS73 [YGL104C] | -
Probable metabolite transport protein YBR241C (reversible) | D-galactose [vacuole] => D-galactose [cytoplasm] | several | - | VVS1 [YBR241C] or VPS73 [YGL104C] | -
D-mannose transport | D-mannose [extracellular] + H+ [extracellular] => D-mannose [cytoplasm] + H+ [cytoplasm] | several | - | HXT15 [YDL245C] or HXT7 [YDR342C] or HXT6 [YDR343C] or HXT3 [YDR345C] or HXT13 [YEL069C] or HXT10 [YFL011W] or HXT4 [YHR092C] or HXT1 [YHR094C] or HXT5 [YHR096C] or HXT8 [YJL214W] or HXT9 [YJL219W] or HXT16 [YJR158W] or HXT2 [YMR011W] or HXT17 [YNR072W] or HXT11 [YOL156W] | -
fadH2 transport | FADH2 [mitochondrion] => FADH2 [cytoplasm] | several | - | FLX1 [YIL134W] | -
glutathione transport | glutathione [extracellular] => glutathione [cytoplasm] | several | - | OPT1 [YJL212C] | -
glutathione transport | glutathione [cytoplasm] => glutathione [endoplasmic reticulum] | several | - | - | -
glutathione transport (reversible) | glutathione [endoplasmic reticulum] => glutathione [cytoplasm] | several | - | - | -
reduced glutathione via ABC system (No1) | ATP [cytoplasm] + glutathione [cytoplasm] + H2O [cytoplasm] + 7.8468e-07 prot_P39109 [cytoplasm] => ADP [cytoplasm] + glutathione [vacuole] + H+ [cytoplasm] + phosphate [cytoplasm] | several | - | YCF1 [YDR135C] | -
Glutathione S-transferase 1 (EC 2.5.1.18) (GST-I) (No1) | RX [endoplasmic reticulum] + glutathione [endoplasmic reticulum] + 2.5184e-05 prot_P40582 [cytoplasm] => HX [endoplasmic reticulum] + R-S-glutathione [endoplasmic reticulum] | several | - | GTT1 [YIR038C] | -
Glutathione S-transferase 1 (EC 2.5.1.18) (GST-I) (reversible) (No1) | HX [endoplasmic reticulum] + R-S-glutathione [endoplasmic reticulum] + 7.2755e-06 prot_P40582 [cytoplasm] => RX [endoplasmic reticulum] + glutathione [endoplasmic reticulum] | several | - | GTT1 [YIR038C] | -
glycogen vacuolar 'transport' via autophagy | glycogen [cytoplasm] => glycogen [vacuole] | several | - | - | -
glucan 1,4-alpha-glucosidase, vacuole (No1) | glycogen [vacuole] + H2O [vacuole] + 2.17354e-07 prot_P08019 [cytoplasm] => D-glucose [vacuole] | several | - | SGA1 [YIL099W] | -
glucose transport, vacuolar (reversible) | D-glucose [vacuole] => D-glucose [cytoplasm] | several | - | VVS1 [YBR241C] or VPS73 [YGL104C] | -
glucose transport, vacuolar | D-glucose [cytoplasm] => D-glucose [vacuole] | several | - | VVS1 [YBR241C] or VPS73 [YGL104C] | -
GTP/GDP translocase | GDP [mitochondrion] + GTP [cytoplasm] + H+ [cytoplasm] => GDP [cytoplasm] + GTP [mitochondrion] + H+ [mitochondrion] | several | - | GGC1 [YDL198C] | -
inositol transport | H+ [extracellular] + myo-inositol [extracellular] => H+ [cytoplasm] + myo-inositol [cytoplasm] | several | - | ITR1 [YDR497C] or ITR2 [YOL103W] | -
myo-inositol transport, cytoplasm-ER membrane | myo-inositol [cytoplasm] => myo-inositol [endoplasmic reticulum membrane] | several | - | - | -
myo-inositol transport, cytoplasm-ER membrane (reversible) | myo-inositol [endoplasmic reticulum membrane] => myo-inositol [cytoplasm] | several | - | - | -
PI synthase (1-16:0, 2-16:1), ER membrane (No1) | CDP-diacylglycerol (1-16:0, 2-16:1) [endoplasmic reticulum membrane] + myo-inositol [endoplasmic reticulum membrane] + 0.00061275 prot_P06197 [cytoplasm] => H+ [endoplasmic reticulum membrane] + CMP [endoplasmic reticulum membrane] + 1-phosphatidyl-1D-myo-inositol (1-16:0, 2-16:1) [endoplasmic reticulum membrane] | several | - | PIS1 [YPR113W] | -
1-phosphatidyl-1D-myo-inositol (1-16:0, 2-16:1) transport, ER membrane-Golgi membrane | 1-phosphatidyl-1D-myo-inositol (1-16:0, 2-16:1) [endoplasmic reticulum membrane] => 1-phosphatidyl-1D-myo-inositol (1-16:0, 2-16:1) [Golgi membrane] | several | - | - | -
1-phosphatidyl-1D-myo-inositol (1-16:0, 2-16:1) transport, ER membrane-Golgi membrane (reversible) | 1-phosphatidyl-1D-myo-inositol (1-16:0, 2-16:1) [Golgi membrane] => 1-phosphatidyl-1D-myo-inositol (1-16:0, 2-16:1) [endoplasmic reticulum membrane] | several | - | - | -
1-phosphatidyl-1D-myo-inositol (1-16:0, 2-16:1) transport, ER membrane-vacuolar membrane | 1-phosphatidyl-1D-myo-inositol (1-16:0, 2-16:1) [endoplasmic reticulum membrane] => 1-phosphatidyl-1D-myo-inositol (1-16:0, 2-16:1) [vacuolar membrane] | several | - | - | -
1-phosphatidyl-1D-myo-inositol (1-16:0, 2-16:1) transport, ER membrane-vacuolar membrane (reversible) | 1-phosphatidyl-1D-myo-inositol (1-16:0, 2-16:1) [vacuolar membrane] => 1-phosphatidyl-1D-myo-inositol (1-16:0, 2-16:1) [endoplasmic reticulum membrane] | several | - | - | -
1-phosphatidyl-1D-myo-inositol (1-16:0, 2-16:1) transport, ER membrane-cell envelope | 1-phosphatidyl-1D-myo-inositol (1-16:0, 2-16:1) [endoplasmic reticulum membrane] => 1-phosphatidyl-1D-myo-inositol (1-16:0, 2-16:1) [cell envelope] | several | - | - | -
1-phosphatidyl-1D-myo-inositol (1-16:0, 2-16:1) transport, ER membrane-cell envelope (reversible) | 1-phosphatidyl-1D-myo-inositol (1-16:0, 2-16:1) [cell envelope] => 1-phosphatidyl-1D-myo-inositol (1-16:0, 2-16:1) [endoplasmic reticulum membrane] | several | - | - | -
1-phosphatidyl-1D-myo-inositol (1-16:0, 2-16:1) transport, ER membrane-nucleus | 1-phosphatidyl-1D-myo-inositol (1-16:0, 2-16:1) [endoplasmic reticulum membrane] => 1-phosphatidyl-1D-myo-inositol (1-16:0, 2-16:1) [nucleus] | several | - | - | -
1-phosphatidyl-1D-myo-inositol (1-16:0, 2-16:1) transport, ER membrane-nucleus (reversible) | 1-phosphatidyl-1D-myo-inositol (1-16:0, 2-16:1) [nucleus] => 1-phosphatidyl-1D-myo-inositol (1-16:0, 2-16:1) [endoplasmic reticulum membrane] | several | - | - | -
1-phosphatidyl-1D-myo-inositol (1-16:0, 2-16:1) transport, cytoplasm-ER membrane (reversible) | 1-phosphatidyl-1D-myo-inositol (1-16:0, 2-16:1) [endoplasmic reticulum membrane] => 1-phosphatidyl-1D-myo-inositol (1-16:0, 2-16:1) [cytoplasm] | several | - | - | -
1-phosphatidyl-1D-myo-inositol (1-16:0, 2-16:1) transport, cytoplasm-ER membrane | 1-phosphatidyl-1D-myo-inositol (1-16:0, 2-16:1) [cytoplasm] => 1-phosphatidyl-1D-myo-inositol (1-16:0, 2-16:1) [endoplasmic reticulum membrane] | several | - | - | -
phosphatidylinositol 4-kinase (1-16:0, 2-16:1), nucleus (No1) | ATP [nucleus] + 1-phosphatidyl-1D-myo-inositol (1-16:0, 2-16:1) [nucleus] + 0.00010028 prot_P39104 [cytoplasm] => ADP [nucleus] + H+ [nucleus] + 1-phosphatidyl-1D-myo-inositol 4-phosphate (1-16:0, 2-16:1) [nucleus] | several | - | PIK1 [YNL267W] | -
PI 4-P 5-kinase (1-16:0, 2-16:1), nucleus (No1) | ATP [nucleus] + 1-phosphatidyl-1D-myo-inositol 4-phosphate (1-16:0, 2-16:1) [nucleus] + 0.00015525 prot_P38994 [cytoplasm] => ADP [nucleus] + H+ [nucleus] + 1-phosphatidyl-1D-myo-inositol 4,5-bisphosphate (1-16:0, 2-16:1) [nucleus] | several | - | MSS4 [YDR208W] | -
1-phosphatidyl-1D-myo-inositol 4,5-bisphosphate (1-16:0, 2-16:1) transport, nucleus-cytoplasm | 1-phosphatidyl-1D-myo-inositol 4,5-bisphosphate (1-16:0, 2-16:1) [nucleus] => 1-phosphatidyl-1D-myo-inositol 4,5-bisphosphate (1-16:0, 2-16:1) [cytoplasm] | several | - | - | -
1-phosphatidyl-1D-myo-inositol 4,5-bisphosphate (1-16:0, 2-16:1) transport, cell envelope-cytoplasm (reversible) | 1-phosphatidyl-1D-myo-inositol 4,5-bisphosphate (1-16:0, 2-16:1) [cytoplasm] => 1-phosphatidyl-1D-myo-inositol 4,5-bisphosphate (1-16:0, 2-16:1) [cell envelope] | several | - | - | -
1-phosphatidyl-1D-myo-inositol 4,5-bisphosphate (1-16:0, 2-16:1) transport, cell envelope-cytoplasm | 1-phosphatidyl-1D-myo-inositol 4,5-bisphosphate (1-16:0, 2-16:1) [cell envelope] => 1-phosphatidyl-1D-myo-inositol 4,5-bisphosphate (1-16:0, 2-16:1) [cytoplasm] | several | - | - | -
1-phosphatidyl-1D-myo-inositol 4,5-bisphosphate (1-16:0, 2-16:1) transport, nucleus-cytoplasm (reversible) | 1-phosphatidyl-1D-myo-inositol 4,5-bisphosphate (1-16:0, 2-16:1) [cytoplasm] => 1-phosphatidyl-1D-myo-inositol 4,5-bisphosphate (1-16:0, 2-16:1) [nucleus] | several | - | - | -
PI 4,5-P2 phospholipase C (1-16:0, 2-16:1), nucleus (No1) | H2O [nucleus] + 1-phosphatidyl-1D-myo-inositol 4,5-bisphosphate (1-16:0, 2-16:1) [nucleus] + 3.2023e-07 prot_P32383 [cytoplasm] => 1D-myo-inositol 1,4,5-trisphosphate [nucleus] + H+ [nucleus] + diglyceride (1-16:0, 2-16:1) [nucleus] | several | - | PLC1 [YPL268W] | -
inositol-1,4,5-triphosphate 6-kinase, nucleus (No1) | 1D-myo-inositol 1,4,5-trisphosphate [nucleus] + ATP [nucleus] + H+ [nucleus] + 2.3125e-05 prot_P07250 [cytoplasm] => 1D-myo-inositol 1,4,5,6-tetrakisphosphate [nucleus] + ADP [nucleus] | several | - | ARG82 [YDR173C] | -
inositol-1,4,5,6- tetrakisphosphate 3-kinase, nucleus (No1) | 1D-myo-inositol 1,4,5,6-tetrakisphosphate [nucleus] + ATP [nucleus] + H+ [nucleus] + 2.3125e-05 prot_P07250 [cytoplasm] => ADP [nucleus] + myo-inositol 1,3,4,5,6-pentakisphosphate [nucleus] | several | - | ARG82 [YDR173C] | -
1D-myo-inositol 1,3,4,5,6-pentakisphosphate diffusion (reversible) | myo-inositol 1,3,4,5,6-pentakisphosphate [nucleus] => myo-inositol 1,3,4,5,6-pentakisphosphate [cytoplasm] | several | - | - | -
1D-myo-inositol 1,3,4,5,6-pentakisphosphate diffusion | myo-inositol 1,3,4,5,6-pentakisphosphate [cytoplasm] => myo-inositol 1,3,4,5,6-pentakisphosphate [nucleus] | several | - | - | -
inositol-1,3,4,5,6-pentakisphosphate 2-kinase (No1) | ATP [nucleus] + H+ [nucleus] + myo-inositol 1,3,4,5,6-pentakisphosphate [nucleus] + 0.00037844 prot_Q06667 [cytoplasm] => ADP [nucleus] + myo-inositol hexakisphosphate [nucleus] | several | - | IPK1 [YDR315C] | -
inositol hexakisphosphate transport (reversible) | myo-inositol hexakisphosphate [nucleus] => myo-inositol hexakisphosphate [cytoplasm] | several | - | - | -
inositol hexakisphosphate transport | myo-inositol hexakisphosphate [cytoplasm] => myo-inositol hexakisphosphate [nucleus] | several | - | - | -
myo-inositol phosphate transport via diffusion (extracellular to periplasm) (reversible) | myo-inositol hexakisphosphate [cytoplasm] => myo-inositol hexakisphosphate [extracellular] | several | - | - | -
myo-inositol phosphate transport via diffusion (extracellular to periplasm) | myo-inositol hexakisphosphate [extracellular] => myo-inositol hexakisphosphate [cytoplasm] | several | - | - | -
inositol-1,4,5-trisphosphate 3-kinase, nucleus (No1) | 1D-myo-inositol 1,4,5-trisphosphate [nucleus] + ATP [nucleus] + H+ [nucleus] + 2.3125e-05 prot_P07250 [cytoplasm] => 1D-myo-inositol 1,3,4,5-tetrakisphosphate [nucleus] + ADP [nucleus] | several | - | ARG82 [YDR173C] | -
inositol-1,3,4,5-triphosphate 6-kinase, nucleus (No1) | 1D-myo-inositol 1,3,4,5-tetrakisphosphate [nucleus] + ATP [nucleus] + H+ [nucleus] + 2.3125e-05 prot_P07250 [cytoplasm] => ADP [nucleus] + myo-inositol 1,3,4,5,6-pentakisphosphate [nucleus] | several | - | ARG82 [YDR173C] | -
diglyceride (1-16:0, 2-16:1) transport, nucleus-cytoplasm | diglyceride (1-16:0, 2-16:1) [nucleus] => diglyceride (1-16:0, 2-16:1) [cytoplasm] | several | - | - | -
diglyceride (1-16:0, 2-16:1) transport, cytoplasm-ER membrane | diglyceride (1-16:0, 2-16:1) [cytoplasm] => diglyceride (1-16:0, 2-16:1) [endoplasmic reticulum membrane] | several | - | - | -
diglyceride (1-16:0, 2-16:1) transport, ER membrane-Golgi membrane | diglyceride (1-16:0, 2-16:1) [endoplasmic reticulum membrane] => diglyceride (1-16:0, 2-16:1) [Golgi membrane] | several | - | - | -
diglyceride (1-16:0, 2-16:1) transport, ER membrane-Golgi membrane (reversible) | diglyceride (1-16:0, 2-16:1) [Golgi membrane] => diglyceride (1-16:0, 2-16:1) [endoplasmic reticulum membrane] | several | - | - | -
diglyceride (1-16:0, 2-16:1) [endoplasmic reticulum membrane] SLIME rxn | diglyceride (1-16:0, 2-16:1) [endoplasmic reticulum membrane] => 0.568922 diglyceride backbone [endoplasmic reticulum membrane] + 0.256429 C16:0 chain [cytoplasm] + 0.254413 C16:1 chain [cytoplasm] | several | - | - | -
diglyceride transport | diglyceride backbone [endoplasmic reticulum membrane] => diglyceride backbone [cytoplasm] | several | - | - | -
diglyceride (1-16:0, 2-16:1) transport, cytoplasm-ER membrane (reversible) | diglyceride (1-16:0, 2-16:1) [endoplasmic reticulum membrane] => diglyceride (1-16:0, 2-16:1) [cytoplasm] | several | - | - | -
diglyceride (1-16:0, 2-16:1) transport, cytoplasm-lipid particle | diglyceride (1-16:0, 2-16:1) [cytoplasm] => diglyceride (1-16:0, 2-16:1) [lipid particle] | several | - | - | -
diglyceride (1-16:0, 2-16:1) transport, cytoplasm-lipid particle (reversible) | diglyceride (1-16:0, 2-16:1) [lipid particle] => diglyceride (1-16:0, 2-16:1) [cytoplasm] | several | - | - | -
diglyceride (1-16:0, 2-16:1) transport, nucleus-cytoplasm (reversible) | diglyceride (1-16:0, 2-16:1) [cytoplasm] => diglyceride (1-16:0, 2-16:1) [nucleus] | several | - | - | -
diglyceride (1-16:0, 2-16:1) transport, mitochondrial membrane-cytoplasm (reversible) | diglyceride (1-16:0, 2-16:1) [cytoplasm] => diglyceride (1-16:0, 2-16:1) [mitochondrial membrane] | several | - | - | -
diglyceride (1-16:0, 2-16:1) transport, mitochondrial membrane-cytoplasm | diglyceride (1-16:0, 2-16:1) [mitochondrial membrane] => diglyceride (1-16:0, 2-16:1) [cytoplasm] | several | - | - | -
diacylglycerol acyltransferase (1-16:0, 2-16:1, 3-16:0), lipid particle (No1) | palmitoyl-CoA [lipid particle] + diglyceride (1-16:0, 2-16:1) [lipid particle] + 0.00030193 prot_Q08650 [cytoplasm] => coenzyme A [lipid particle] + triglyceride (1-16:0, 2-16:1, 3-16:0) [lipid particle] | several | - | DGA1 [YOR245C] | -
TAG (1-16:0, 2-16:1, 3-16:0) transport, ER membrane-lipid particle (reversible) | triglyceride (1-16:0, 2-16:1, 3-16:0) [lipid particle] => triglyceride (1-16:0, 2-16:1, 3-16:0) [endoplasmic reticulum membrane] | several | - | - | -
triglyceride (1-16:0, 2-16:1, 3-16:0) [endoplasmic reticulum membrane] SLIME rxn | triglyceride (1-16:0, 2-16:1, 3-16:0) [endoplasmic reticulum membrane] => 0.80532 triglyceride backbone [endoplasmic reticulum membrane] + 0.512858 C16:0 chain [cytoplasm] + 0.254413 C16:1 chain [cytoplasm] | several | - | - | -
triglyceride transport, ER membrane-cytoplasm | triglyceride backbone [endoplasmic reticulum membrane] => triglyceride backbone [cytoplasm] | several | - | - | -
triglyceride transport, ER membrane-cytoplasm (reversible) | triglyceride backbone [cytoplasm] => triglyceride backbone [endoplasmic reticulum membrane] | several | - | - | -
TAG (1-16:0, 2-16:1, 3-16:0) transport, ER membrane-lipid particle | triglyceride (1-16:0, 2-16:1, 3-16:0) [endoplasmic reticulum membrane] => triglyceride (1-16:0, 2-16:1, 3-16:0) [lipid particle] | several | - | - | -
diacylglycerol acyltransferase (1-16:0, 2-16:1, 3-16:1), lipid particle (No1) | palmitoleoyl-CoA(4-) [lipid particle] + diglyceride (1-16:0, 2-16:1) [lipid particle] + 0.00030193 prot_Q08650 [cytoplasm] => coenzyme A [lipid particle] + triglyceride (1-16:0, 2-16:1, 3-16:1) [lipid particle] | several | - | DGA1 [YOR245C] | -
TAG (1-16:0, 2-16:1, 3-16:1) transport, ER membrane-lipid particle (reversible) | triglyceride (1-16:0, 2-16:1, 3-16:1) [lipid particle] => triglyceride (1-16:0, 2-16:1, 3-16:1) [endoplasmic reticulum membrane] | several | - | - | -
triglyceride (1-16:0, 2-16:1, 3-16:1) [endoplasmic reticulum membrane] SLIME rxn | triglyceride (1-16:0, 2-16:1, 3-16:1) [endoplasmic reticulum membrane] => 0.803304 triglyceride backbone [endoplasmic reticulum membrane] + 0.256429 C16:0 chain [cytoplasm] + 0.508826 C16:1 chain [cytoplasm] | several | - | - | -
TAG (1-16:0, 2-16:1, 3-16:1) transport, ER membrane-lipid particle | triglyceride (1-16:0, 2-16:1, 3-16:1) [endoplasmic reticulum membrane] => triglyceride (1-16:0, 2-16:1, 3-16:1) [lipid particle] | several | - | - | -
PE (1-16:0, 2-16:1) diacylglycerol (1-16:0, 2-16:1) acyltransferase, ER membrane (reversible) (No1) | triglyceride (1-16:0, 2-16:1, 3-16:1) [endoplasmic reticulum membrane] + 1-acylglycerophosphoethanolamine (16:0) [endoplasmic reticulum membrane] + 0.080221 prot_P40345 [cytoplasm] => diglyceride (1-16:0, 2-16:1) [endoplasmic reticulum membrane] + phosphatidylethanolamine (1-16:0, 2-16:1) [endoplasmic reticulum membrane] | several | - | LRO1 [YNR008W] | -
DAG kinase (1-16:0, 2-16:1), ER membrane (No1) | diglyceride (1-16:0, 2-16:1) [endoplasmic reticulum membrane] + CTP [endoplasmic reticulum membrane] + 1.3889e-05 prot_Q12382 [cytoplasm] => H+ [endoplasmic reticulum membrane] + phosphatidate (1-16:0, 2-16:1) [endoplasmic reticulum membrane] + CDP [endoplasmic reticulum membrane] | several | - | DGK1 [YOR311C] | -
phosphatidate (1-16:0, 2-16:1) transport, ER membrane-mitochondrial membrane | phosphatidate (1-16:0, 2-16:1) [endoplasmic reticulum membrane] => phosphatidate (1-16:0, 2-16:1) [mitochondrial membrane] | several | - | - | -
phosphatidate (1-16:0, 2-16:1) transport, ER membrane-mitochondrial membrane (reversible) | phosphatidate (1-16:0, 2-16:1) [mitochondrial membrane] => phosphatidate (1-16:0, 2-16:1) [endoplasmic reticulum membrane] | several | - | - | -
phosphatidate (1-16:0, 2-16:1) transport, ER membrane-Golgi membrane | phosphatidate (1-16:0, 2-16:1) [endoplasmic reticulum membrane] => phosphatidate (1-16:0, 2-16:1) [Golgi membrane] | several | - | - | -
phosphatidate (1-16:0, 2-16:1) transport, ER membrane-Golgi membrane (reversible) | phosphatidate (1-16:0, 2-16:1) [Golgi membrane] => phosphatidate (1-16:0, 2-16:1) [endoplasmic reticulum membrane] | several | - | - | -
phosphatidate (1-16:0, 2-16:1) transport, ER membrane-vacuolar membrane | phosphatidate (1-16:0, 2-16:1) [endoplasmic reticulum membrane] => phosphatidate (1-16:0, 2-16:1) [vacuolar membrane] | several | - | - | -
phosphatidate (1-16:0, 2-16:1) transport, ER membrane-vacuolar membrane (reversible) | phosphatidate (1-16:0, 2-16:1) [vacuolar membrane] => phosphatidate (1-16:0, 2-16:1) [endoplasmic reticulum membrane] | several | - | - | -
phosphatidate (1-16:0, 2-16:1) [endoplasmic reticulum membrane] SLIME rxn | phosphatidate (1-16:0, 2-16:1) [endoplasmic reticulum membrane] => 0.64487 phosphatidate backbone [endoplasmic reticulum membrane] + 0.256429 C16:0 chain [cytoplasm] + 0.254413 C16:1 chain [cytoplasm] | several | - | - | -
phosphatidate transport | phosphatidate backbone [endoplasmic reticulum membrane] => phosphatidate backbone [cytoplasm] | several | - | - | -
phosphatidate (1-16:0, 2-16:1) transport, cell envelope-ER membrane (reversible) | phosphatidate (1-16:0, 2-16:1) [endoplasmic reticulum membrane] => phosphatidate (1-16:0, 2-16:1) [cell envelope] | several | - | - | -
phosphatidate (1-16:0, 2-16:1) transport, cell envelope-ER membrane | phosphatidate (1-16:0, 2-16:1) [cell envelope] => phosphatidate (1-16:0, 2-16:1) [endoplasmic reticulum membrane] | several | - | - | -
PA phosphatase (1-16:0, 2-16:1), ER membrane (No1) | H2O [endoplasmic reticulum membrane] + phosphatidate (1-16:0, 2-16:1) [endoplasmic reticulum membrane] + 2.4002e-05 prot_P32567 [cytoplasm] => phosphate [endoplasmic reticulum membrane] + diglyceride (1-16:0, 2-16:1) [endoplasmic reticulum membrane] | several | - | PAH1 [YMR165C] | -
ethanolaminephosphotransferase (1-16:0, 2-16:1), ER membrane (No1) | diglyceride (1-16:0, 2-16:1) [endoplasmic reticulum membrane] + CDP-ethanolamine [endoplasmic reticulum membrane] + 0.0046975 prot_P22140 [cytoplasm] => H+ [endoplasmic reticulum membrane] + CMP [endoplasmic reticulum membrane] + phosphatidylethanolamine (1-16:0, 2-16:1) [endoplasmic reticulum membrane] | several | - | EPT1 [YHR123W] | -
phosphatidylethanolamine (1-16:0, 2-16:1) [endoplasmic reticulum membrane] SLIME rxn | phosphatidylethanolamine (1-16:0, 2-16:1) [endoplasmic reticulum membrane] => 0.689954 phosphatidylethanolamine backbone [endoplasmic reticulum membrane] + 0.256429 C16:0 chain [cytoplasm] + 0.254413 C16:1 chain [cytoplasm] | several | - | - | -
phosphatidylethanolamine transport, ER membrane-cytoplasm | phosphatidylethanolamine backbone [endoplasmic reticulum membrane] => phosphatidylethanolamine backbone [cytoplasm] | several | - | - | -
phosphatidylethanolamine transport, ER membrane-cytoplasm (reversible) | phosphatidylethanolamine backbone [cytoplasm] => phosphatidylethanolamine backbone [endoplasmic reticulum membrane] | several | - | - | -
phosphatidylethanolamine (1-16:0, 2-16:1) transport, ER membrane-lipid particle | phosphatidylethanolamine (1-16:0, 2-16:1) [endoplasmic reticulum membrane] => phosphatidylethanolamine (1-16:0, 2-16:1) [lipid particle] | several | - | - | -
phosphatidylethanolamine (1-16:0, 2-16:1) transport, ER membrane-lipid particle (reversible) | phosphatidylethanolamine (1-16:0, 2-16:1) [lipid particle] => phosphatidylethanolamine (1-16:0, 2-16:1) [endoplasmic reticulum membrane] | several | - | - | -
phosphatidylethanolamine (1-16:0, 2-16:1) transport, mitochondrial membrane-ER membrane (reversible) | phosphatidylethanolamine (1-16:0, 2-16:1) [endoplasmic reticulum membrane] => phosphatidylethanolamine (1-16:0, 2-16:1) [mitochondrial membrane] | several | - | - | -
phosphatidylethanolamine (1-16:0, 2-16:1) transport, mitochondrial membrane-ER membrane | phosphatidylethanolamine (1-16:0, 2-16:1) [mitochondrial membrane] => phosphatidylethanolamine (1-16:0, 2-16:1) [endoplasmic reticulum membrane] | several | - | - | -
phosphatidylethanolamine (1-16:0, 2-16:1) transport, vacuolar membrane-ER membrane (reversible) | phosphatidylethanolamine (1-16:0, 2-16:1) [endoplasmic reticulum membrane] => phosphatidylethanolamine (1-16:0, 2-16:1) [vacuolar membrane] | several | - | - | -
phosphatidylethanolamine (1-16:0, 2-16:1) transport, vacuolar membrane-ER membrane | phosphatidylethanolamine (1-16:0, 2-16:1) [vacuolar membrane] => phosphatidylethanolamine (1-16:0, 2-16:1) [endoplasmic reticulum membrane] | several | - | - | -
PE (1-16:0, 2-16:1) diacylglycerol (1-16:0, 2-16:1) acyltransferase, ER membrane (No1) | diglyceride (1-16:0, 2-16:1) [endoplasmic reticulum membrane] + phosphatidylethanolamine (1-16:0, 2-16:1) [endoplasmic reticulum membrane] + 0.080221 prot_P40345 [cytoplasm] => triglyceride (1-16:0, 2-16:1, 3-16:1) [endoplasmic reticulum membrane] + 1-acylglycerophosphoethanolamine (16:0) [endoplasmic reticulum membrane] | several | - | LRO1 [YNR008W] | -
PE (1-16:1, 2-16:1) diacylglycerol (1-16:0, 2-16:1) acyltransferase, ER membrane (reversible) (No1) | triglyceride (1-16:0, 2-16:1, 3-16:1) [endoplasmic reticulum membrane] + 1-acylglycerophosphoethanolamine (16:1) [endoplasmic reticulum membrane] + 0.080221 prot_P40345 [cytoplasm] => diglyceride (1-16:0, 2-16:1) [endoplasmic reticulum membrane] + phosphatidylethanolamine (1-16:1, 2-16:1) [endoplasmic reticulum membrane] | several | - | LRO1 [YNR008W] | -
PE (1-16:1, 2-16:1) diacylglycerol (1-16:0, 2-16:1) acyltransferase, ER membrane (No1) | diglyceride (1-16:0, 2-16:1) [endoplasmic reticulum membrane] + phosphatidylethanolamine (1-16:1, 2-16:1) [endoplasmic reticulum membrane] + 0.080221 prot_P40345 [cytoplasm] => triglyceride (1-16:0, 2-16:1, 3-16:1) [endoplasmic reticulum membrane] + 1-acylglycerophosphoethanolamine (16:1) [endoplasmic reticulum membrane] | several | - | LRO1 [YNR008W] | -
PE (1-18:0, 2-16:1) diacylglycerol (1-16:0, 2-16:1) acyltransferase, ER membrane (reversible) (No1) | triglyceride (1-16:0, 2-16:1, 3-16:1) [endoplasmic reticulum membrane] + 1-acylglycerophosphoethanolamine (18:0) [endoplasmic reticulum membrane] + 0.080221 prot_P40345 [cytoplasm] => diglyceride (1-16:0, 2-16:1) [endoplasmic reticulum membrane] + phosphatidylethanolamine (1-18:0, 2-16:1) [endoplasmic reticulum membrane] | several | - | LRO1 [YNR008W] | -
PE (1-18:0, 2-16:1) diacylglycerol (1-16:0, 2-16:1) acyltransferase, ER membrane (No1) | diglyceride (1-16:0, 2-16:1) [endoplasmic reticulum membrane] + phosphatidylethanolamine (1-18:0, 2-16:1) [endoplasmic reticulum membrane] + 0.080221 prot_P40345 [cytoplasm] => triglyceride (1-16:0, 2-16:1, 3-16:1) [endoplasmic reticulum membrane] + 1-acylglycerophosphoethanolamine (18:0) [endoplasmic reticulum membrane] | several | - | LRO1 [YNR008W] | -
PE (1-18:1, 2-16:1) diacylglycerol (1-16:0, 2-16:1) acyltransferase, ER membrane (reversible) (No1) | triglyceride (1-16:0, 2-16:1, 3-16:1) [endoplasmic reticulum membrane] + 1-acylglycerophosphoethanolamine (18:1) [endoplasmic reticulum membrane] + 0.080221 prot_P40345 [cytoplasm] => diglyceride (1-16:0, 2-16:1) [endoplasmic reticulum membrane] + phosphatidylethanolamine (1-18:1, 2-16:1) [endoplasmic reticulum membrane] | several | - | LRO1 [YNR008W] | -
PE (1-18:1, 2-16:1) diacylglycerol (1-16:0, 2-16:1) acyltransferase, ER membrane (No1) | diglyceride (1-16:0, 2-16:1) [endoplasmic reticulum membrane] + phosphatidylethanolamine (1-18:1, 2-16:1) [endoplasmic reticulum membrane] + 0.080221 prot_P40345 [cytoplasm] => triglyceride (1-16:0, 2-16:1, 3-16:1) [endoplasmic reticulum membrane] + 1-acylglycerophosphoethanolamine (18:1) [endoplasmic reticulum membrane] | several | - | LRO1 [YNR008W] | -
PC (1-16:0, 2-16:1) diacylglycerol (1-16:0, 2-16:1) acyltransferase, ER membrane (reversible) (No1) | triglyceride (1-16:0, 2-16:1, 3-16:1) [endoplasmic reticulum membrane] + 1-acylglycerophosphocholine (16:0) [endoplasmic reticulum membrane] + 0.080221 prot_P40345 [cytoplasm] => diglyceride (1-16:0, 2-16:1) [endoplasmic reticulum membrane] + phosphatidylcholine (1-16:0, 2-16:1) [endoplasmic reticulum membrane] | several | - | LRO1 [YNR008W] | -
PE (1-16:0, 2-18:1) diacylglycerol (1-16:0, 2-16:1) acyltransferase, ER membrane (No1) | diglyceride (1-16:0, 2-16:1) [endoplasmic reticulum membrane] + phosphatidylethanolamine (1-16:0, 2-18:1) [endoplasmic reticulum membrane] + 0.080221 prot_P40345 [cytoplasm] => triglyceride (1-16:0, 2-16:1, 3-18:1) [endoplasmic reticulum membrane] + 1-acylglycerophosphoethanolamine (16:0) [endoplasmic reticulum membrane] | several | - | LRO1 [YNR008W] | -
triglyceride (1-16:0, 2-16:1, 3-18:1) [endoplasmic reticulum membrane] SLIME rxn | triglyceride (1-16:0, 2-16:1, 3-18:1) [endoplasmic reticulum membrane] => 0.831358 triglyceride backbone [endoplasmic reticulum membrane] + 0.256429 C16:0 chain [cytoplasm] + 0.254413 C16:1 chain [cytoplasm] + 0.282467 C18:1 chain [cytoplasm] | several | - | - | -
TAG (1-16:0, 2-16:1, 3-18:1) transport, ER membrane-lipid particle | triglyceride (1-16:0, 2-16:1, 3-18:1) [endoplasmic reticulum membrane] => triglyceride (1-16:0, 2-16:1, 3-18:1) [lipid particle] | several | - | - | -
TAG (1-16:0, 2-16:1, 3-18:1) transport, ER membrane-lipid particle (reversible) | triglyceride (1-16:0, 2-16:1, 3-18:1) [lipid particle] => triglyceride (1-16:0, 2-16:1, 3-18:1) [endoplasmic reticulum membrane] | several | - | - | -
PE (1-16:0, 2-18:1) diacylglycerol (1-16:0, 2-16:1) acyltransferase, ER membrane (reversible) (No1) | triglyceride (1-16:0, 2-16:1, 3-18:1) [endoplasmic reticulum membrane] + 1-acylglycerophosphoethanolamine (16:0) [endoplasmic reticulum membrane] + 0.080221 prot_P40345 [cytoplasm] => diglyceride (1-16:0, 2-16:1) [endoplasmic reticulum membrane] + phosphatidylethanolamine (1-16:0, 2-18:1) [endoplasmic reticulum membrane] | several | - | LRO1 [YNR008W] | -
PE (1-16:1, 2-18:1) diacylglycerol (1-16:0, 2-16:1) acyltransferase, ER membrane (No1) | diglyceride (1-16:0, 2-16:1) [endoplasmic reticulum membrane] + phosphatidylethanolamine (1-16:1, 2-18:1) [endoplasmic reticulum membrane] + 0.080221 prot_P40345 [cytoplasm] => triglyceride (1-16:0, 2-16:1, 3-18:1) [endoplasmic reticulum membrane] + 1-acylglycerophosphoethanolamine (16:1) [endoplasmic reticulum membrane] | several | - | LRO1 [YNR008W] | -
PE (1-16:1, 2-18:1) diacylglycerol (1-16:0, 2-16:1) acyltransferase, ER membrane (reversible) (No1) | triglyceride (1-16:0, 2-16:1, 3-18:1) [endoplasmic reticulum membrane] + 1-acylglycerophosphoethanolamine (16:1) [endoplasmic reticulum membrane] + 0.080221 prot_P40345 [cytoplasm] => diglyceride (1-16:0, 2-16:1) [endoplasmic reticulum membrane] + phosphatidylethanolamine (1-16:1, 2-18:1) [endoplasmic reticulum membrane] | several | - | LRO1 [YNR008W] | -
PE (1-18:0, 2-18:1) diacylglycerol (1-16:0, 2-16:1) acyltransferase, ER membrane (No1) | diglyceride (1-16:0, 2-16:1) [endoplasmic reticulum membrane] + phosphatidylethanolamine (1-18:0, 2-18:1) [endoplasmic reticulum membrane] + 0.080221 prot_P40345 [cytoplasm] => triglyceride (1-16:0, 2-16:1, 3-18:1) [endoplasmic reticulum membrane] + 1-acylglycerophosphoethanolamine (18:0) [endoplasmic reticulum membrane] | several | - | LRO1 [YNR008W] | -
PE (1-18:0, 2-18:1) diacylglycerol (1-16:0, 2-16:1) acyltransferase, ER membrane (reversible) (No1) | triglyceride (1-16:0, 2-16:1, 3-18:1) [endoplasmic reticulum membrane] + 1-acylglycerophosphoethanolamine (18:0) [endoplasmic reticulum membrane] + 0.080221 prot_P40345 [cytoplasm] => diglyceride (1-16:0, 2-16:1) [endoplasmic reticulum membrane] + phosphatidylethanolamine (1-18:0, 2-18:1) [endoplasmic reticulum membrane] | several | - | LRO1 [YNR008W] | -
PE (1-18:1, 2-18:1) diacylglycerol (1-16:0, 2-16:1) acyltransferase, ER membrane (No1) | diglyceride (1-16:0, 2-16:1) [endoplasmic reticulum membrane] + phosphatidylethanolamine (1-18:1, 2-18:1) [endoplasmic reticulum membrane] + 0.080221 prot_P40345 [cytoplasm] => triglyceride (1-16:0, 2-16:1, 3-18:1) [endoplasmic reticulum membrane] + 1-acylglycerophosphoethanolamine (18:1) [endoplasmic reticulum membrane] | several | - | LRO1 [YNR008W] | -
PE (1-18:1, 2-18:1) diacylglycerol (1-16:0, 2-16:1) acyltransferase, ER membrane (reversible) (No1) | triglyceride (1-16:0, 2-16:1, 3-18:1) [endoplasmic reticulum membrane] + 1-acylglycerophosphoethanolamine (18:1) [endoplasmic reticulum membrane] + 0.080221 prot_P40345 [cytoplasm] => diglyceride (1-16:0, 2-16:1) [endoplasmic reticulum membrane] + phosphatidylethanolamine (1-18:1, 2-18:1) [endoplasmic reticulum membrane] | several | - | LRO1 [YNR008W] | -
PC (1-16:0, 2-16:1) diacylglycerol (1-16:0, 2-16:1) acyltransferase, ER membrane (No1) | diglyceride (1-16:0, 2-16:1) [endoplasmic reticulum membrane] + phosphatidylcholine (1-16:0, 2-16:1) [endoplasmic reticulum membrane] + 0.080221 prot_P40345 [cytoplasm] => triglyceride (1-16:0, 2-16:1, 3-16:1) [endoplasmic reticulum membrane] + 1-acylglycerophosphocholine (16:0) [endoplasmic reticulum membrane] | several | - | LRO1 [YNR008W] | -
PC (1-16:1, 2-16:1) diacylglycerol (1-16:0, 2-16:1) acyltransferase, ER membrane (reversible) (No1) | triglyceride (1-16:0, 2-16:1, 3-16:1) [endoplasmic reticulum membrane] + 1-acylglycerophosphocholine (16:1) [endoplasmic reticulum membrane] + 0.080221 prot_P40345 [cytoplasm] => diglyceride (1-16:0, 2-16:1) [endoplasmic reticulum membrane] + phosphatidylcholine (1-16:1, 2-16:1) [endoplasmic reticulum membrane] | several | - | LRO1 [YNR008W] | -
PC (1-16:1, 2-16:1) diacylglycerol (1-16:0, 2-16:1) acyltransferase, ER membrane (No1) | diglyceride (1-16:0, 2-16:1) [endoplasmic reticulum membrane] + phosphatidylcholine (1-16:1, 2-16:1) [endoplasmic reticulum membrane] + 0.080221 prot_P40345 [cytoplasm] => triglyceride (1-16:0, 2-16:1, 3-16:1) [endoplasmic reticulum membrane] + 1-acylglycerophosphocholine (16:1) [endoplasmic reticulum membrane] | several | - | LRO1 [YNR008W] | -
PC (1-18:0, 2-16:1) diacylglycerol (1-16:0, 2-16:1) acyltransferase, ER membrane (reversible) (No1) | triglyceride (1-16:0, 2-16:1, 3-16:1) [endoplasmic reticulum membrane] + 1-acylglycerophosphocholine (18:0) [endoplasmic reticulum membrane] + 0.080221 prot_P40345 [cytoplasm] => diglyceride (1-16:0, 2-16:1) [endoplasmic reticulum membrane] + phosphatidylcholine (1-18:0, 2-16:1) [endoplasmic reticulum membrane] | several | - | LRO1 [YNR008W] | -
PC (1-18:0, 2-16:1) diacylglycerol (1-16:0, 2-16:1) acyltransferase, ER membrane (No1) | diglyceride (1-16:0, 2-16:1) [endoplasmic reticulum membrane] + phosphatidylcholine (1-18:0, 2-16:1) [endoplasmic reticulum membrane] + 0.080221 prot_P40345 [cytoplasm] => triglyceride (1-16:0, 2-16:1, 3-16:1) [endoplasmic reticulum membrane] + 1-acylglycerophosphocholine (18:0) [endoplasmic reticulum membrane] | several | - | LRO1 [YNR008W] | -
PC (1-18:1, 2-16:1) diacylglycerol (1-16:0, 2-16:1) acyltransferase, ER membrane (reversible) (No1) | triglyceride (1-16:0, 2-16:1, 3-16:1) [endoplasmic reticulum membrane] + 1-acylglycerophosphocholine (18:1) [endoplasmic reticulum membrane] + 0.080221 prot_P40345 [cytoplasm] => diglyceride (1-16:0, 2-16:1) [endoplasmic reticulum membrane] + phosphatidylcholine (1-18:1, 2-16:1) [endoplasmic reticulum membrane] | several | - | LRO1 [YNR008W] | -
PC (1-18:1, 2-16:1) diacylglycerol (1-16:0, 2-16:1) acyltransferase, ER membrane (No1) | diglyceride (1-16:0, 2-16:1) [endoplasmic reticulum membrane] + phosphatidylcholine (1-18:1, 2-16:1) [endoplasmic reticulum membrane] + 0.080221 prot_P40345 [cytoplasm] => triglyceride (1-16:0, 2-16:1, 3-16:1) [endoplasmic reticulum membrane] + 1-acylglycerophosphocholine (18:1) [endoplasmic reticulum membrane] | several | - | LRO1 [YNR008W] | -
1-acylglycerophosphocholine (18:1) transport, ER membrane-lipid particle | 1-acylglycerophosphocholine (18:1) [endoplasmic reticulum membrane] => 1-acylglycerophosphocholine (18:1) [lipid particle] | several | - | - | -
1-acylglycerophosphocholine (18:1) transport, ER membrane-lipid particle (reversible) | 1-acylglycerophosphocholine (18:1) [lipid particle] => 1-acylglycerophosphocholine (18:1) [endoplasmic reticulum membrane] | several | - | - | -
LPC phospholipase B (18:1), ER membrane (No1) | H2O [endoplasmic reticulum membrane] + 1-acylglycerophosphocholine (18:1) [endoplasmic reticulum membrane] + 2.6168e-07 prot_Q04958 [cytoplasm] => H+ [endoplasmic reticulum membrane] + oleate [endoplasmic reticulum membrane] + sn-glycero-3-phosphocholine [endoplasmic reticulum membrane] | several | - | NTE1 [YML059C] | -